AGORA2 Blautia torques ERR1022325: Alanine and aspartate metabolism
Organism: Blautia torques ERR1022325
7 reactions and 9 genes.

1. Alanine Racemase (ALAR), EC 5.1.1.1
   L-alanine <-> D-alanine  (cytosol)
   Genes: ERR1022325.contigs.RAST.CDS.2354

2. D-alanine--D-alanine ligase (EC 6.3.2.4) (ALAALA)
   2 D-alanine + ATP -> ADP + D-Alanyl-D-alanine + proton + hydrogenphosphate  (cytosol)

3. Argininosuccinate Synthase (ARGSS), EC 6.3.4.5
   L-aspartate + ATP + L-citrulline -> AMP + N(omega)-(L-Arginino)succinate + proton + Diphosphate  (cytosol)
   Genes: ERR1022325.contigs.RAST.CDS.1522

4. Argininosuccinate Lyase (ARGSL), EC 4.3.2.1
   N(omega)-(L-Arginino)succinate <-> L-arginine + Fumarate  (cytosol)
   Genes: ERR1022325.contigs.RAST.CDS.854

5. Asparagine Synthase (Glutamine-Hydrolysing) (ASNS1), EC 6.3.5.4
   L-aspartate + ATP + L-glutamine + Water -> AMP + L-asparagine + L-glutamate + proton + Diphosphate  (cytosol)
   Genes: ERR1022325.contigs.RAST.CDS.1804 or ERR1022325.contigs.RAST.CDS.2016

6. Aspartate Transaminase (ASPTA), EC 2.6.1.1
   2-Oxoglutarate + L-aspartate <-> L-glutamate + Oxaloacetate  (cytosol)
   Genes: ERR1022325.contigs.RAST.CDS.1367 or ERR1022325.contigs.RAST.CDS.414 or ERR1022325.contigs.RAST.CDS.1139

7. asparagine synthetase (ASNS2), EC 6.3.1.1
   L-aspartate + ATP + Ammonium -> AMP + L-asparagine + proton + Diphosphate  (cytosol)
   Genes: ERR1022325.contigs.RAST.CDS.1680

Genes: ERR1022325.contigs.RAST.CDS.2354, ERR1022325.contigs.RAST.CDS.854, ERR1022325.contigs.RAST.CDS.1522, ERR1022325.contigs.RAST.CDS.1804, ERR1022325.contigs.RAST.CDS.2016, ERR1022325.contigs.RAST.CDS.1680, ERR1022325.contigs.RAST.CDS.1367, ERR1022325.contigs.RAST.CDS.414, ERR1022325.contigs.RAST.CDS.1139